One subsystem of B22L (wtscott31/megasphaera-mjr8396c-gem), a genome-scale metabolic model of an organism or community that the file does not name: 6 reactions and 1 gene.

1. Taurocholate amidohydrolase, EC 3.5.1.74
   H2O + Taurocholate → Taurine + Cholate  (extracellular space)
   Genes: NZ_CP007443_1_918

2. Glycochenodeoxycholate amidohydrolase, EC 3.5.1.24
   H2O + Glycochenodeoxycholate → Glycine + Chenodiol  (extracellular space)
   Genes: NZ_CP007443_1_918

3. chenodeoxycholoyltaurine amidohydrolase, EC 3.5.1.74
   H2O + Taurochenodeoxycholate → Taurine + Chenodiol  (extracellular space)
   Genes: NZ_CP007443_1_918

4. Glycodeoxycholate amidohydrolase, EC 3.5.1.24
   H2O + Glycodeoxycholate ⇌ Glycine + Deoxycholate  (cytosol)
   Genes: NZ_CP007443_1_918

5. Taurodeoxycholate amidohydrolase, EC 3.5.1.74
   H2O + Taurodeoxycholate ⇌ Taurine + Deoxycholate  (cytosol)
   Genes: NZ_CP007443_1_918

6. Glycocholate amidohydrolase, EC 3.5.1.24
   H2O + Glycocholate → Cholate + Glycine  (extracellular space)
   Genes: NZ_CP007443_1_918

Subsystem: bile acids deconjugation